One subsystem of Mergem of Model Exported from COBRA Toolbox translated to bigg (mergem v1.1.0) (felipeg210303/GEMcompare), a genome-scale metabolic model of an organism or community that the file does not name: 8 reactions.
The model file names no subsystems; reactions are grouped by the subsystem or pathway that their identifiers have in BiGG, VMH, KEGG or MetaCyc, so a group may be only a fragment of its pathway.

1. Isoleucine biosynthesi step i
   2-Oxobutanoate + Hydroxy ethyl Thiamin diphosphate → (S)-2-Aceto-2-hydroxybutanoate + Thiamine diphosphate  (cytoplasm)

2. Ketol-acid reductoisomerase (2-Acetolactate), EC 1.1.1.86
   (S)-2-Aceto-2-hydroxybutanoate + H+ + NADPH ⇌ (R)-2,3-Dihydroxy-3-methylpentanoate + NADP+  (cytoplasm)

3. Methylmalonyl-CoA epimerase, EC 5.1.99.1
   (R)-Methylmalonyl-CoA ⇌ (S)-Methylmalonyl-CoA  (cytoplasm)

4. 2-aceto-2-hydroxybutanoate synthase, EC 2.2.1.6
   2-Oxobutanoate + H+ + Pyruvate → (S)-2-Aceto-2-hydroxybutanoate + CO2  (cytoplasm)

5. Leucine dehydrogenase (EC 1.4.1.9)
   H2O + L-Isoleucine + NAD+ ⇌ (S)-3-Methyl-2-oxopentanoate + H+ + NADH + Ammonium  (cytoplasm)

6. Isoleucine transaminase, EC 2.6.1.42
   2-Oxoglutarate + L-Isoleucine ⇌ (S)-3-Methyl-2-oxopentanoate + L-Glutamate  (cytoplasm)

7. 3-isopropylmalate dehydrogenase, EC 1.1.1.85
   3-Carboxy-2-hydroxy-4-methylpentanoate + NAD+ → 3-Carboxy-4-methyl-2-oxopentanoate + H+ + NADH  (cytoplasm)

8. R02661, EC 1.3.8, 1.3.99.3
   FAD + Isobutyryl-CoA → 2-Methylprop-2-enoyl-CoA + FADH2  (cytoplasm)

Subsystem: Valine, leucine, and isoleucine metabolism